# Histidine metabolism - Polynucleobacter sp. HIN6
KEGG pathway polh00340
Organism: Polynucleobacter sp. HIN6 (Prokaryotes > Bacteria > Betaproteobacteria > Polynucleobacter)
The steps and any description are KEGG's general ones. This genome's genes are matched to them by orthology.
Only part of this genome's gene assignments is listed here.
Class: Metabolism > Amino acid metabolism

## Reactions
- 3-(Imidazol-4-yl)-2-oxopropyl phosphate <=> L-Histidinol phosphate. L-Histidinol phosphate + 2-Oxoglutarate <=> 3-(Imidazol-4-yl)-2-oxopropyl phosphate + L-Glutamate (R03243, EC 2.6.1.9). Catalysed by histidinol-phosphate aminotransferase: hisC_1 (PHIN6_00960), hisC_2 (PHIN6_04100).
- L-Glutamate + L-Cysteine => gamma-L-Glutamyl-L-cysteine. ATP + L-Glutamate + L-Cysteine <=> ADP + Orthophosphate + gamma-L-Glutamyl-L-cysteine (R00894, EC 6.3.2.2). Catalysed by glutamate---cysteine ligase: gshA (PHIN6_16700).
